One subsystem of Cricetulus griseus (cnapy-org/metabolic-pathway-maps), a genome-scale metabolic model of Cricetulus griseus: 3 reactions and 2 genes.

1. Carnitine O acetyltransferase, EC 2.3.1.7
   Acetyl-CoA + L-Carnitine <-> O Acetylcarnitine + CoA  (cytosol)
   Genes: Crat

2. C8:0 acylcarnitine transport to mitochondria
   Octanoyl carnitine [cytosol] -> Octanoyl carnitine [mitochondria]
   Genes: Slc25a20

3. Malonyl carnitine transport into mitochondria
   Malonyl-Carnitin [cytosol] -> Malonyl-Carnitin [mitochondria]
   Genes: Slc25a20

Subsystem: CARNITINE SHUTTLE